Cardiolipin Biosynthesis CL(18:1(11Z)/18:1(11Z)/22:5(4Z,7Z,10Z,13Z,16Z)/20:4(5Z,8Z,11Z,14Z)) (SMP0094052, PW095073)

Organism: Rattus norvegicus
Category: Metabolite Pathway / Metabolic

Summary
Cardiolipin (CL) is an important component of the inner mitochondrial membrane where it constitutes about 20% of the total lipid composition. It is essential for the optimal function of numerous enzymes that are involved in mitochondrial energy metabolism (Wikipedia). Cardiolipin biosynthesis occurs mainly in the mitochondria, but there also exists an alternative synthesis route for CDP-diacylglycerol that takes place in the endoplasmic reticulum. This second route may supplement this pathway. All membrane-localized enzymes are coloured dark green in the image. First, dihydroxyacetone phosphate (or glycerone phosphate) from glycolysis is used by the cytosolic enzyme glycerol-3-phosphate dehydrogenase [NAD(+)] to synthesize sn-glycerol 3-phosphate. Second, the mitochondrial outer membrane enzyme glycerol-3-phosphate acyltransferase esterifies an acyl-group to the sn-1 position of sn-glycerol 3-phosphate to form 1-acyl-sn-glycerol 3-phosphate (lysophosphatidic acid or LPA). Third, the enzyme 1-acyl-sn-glycerol-3-phosphate acyltransferase converts LPA into phosphatidic acid (PA or 1,2-diacyl-sn-glycerol 3-phosphate) by esterifying an acyl-group to the sn-2 position of the glycerol backbone. PA is then transferred to the inner mitochondrial membrane to continue cardiolipin synthesis. Fourth, magnesium-dependent phosphatidate cytidylyltransferase catalyzes the conversion of PA into CDP-diacylglycerol. Fifth, CDP-diacylglycerol--glycerol-3-phosphate 3-phosphatidyltransferase synthesizes phosphatidylglycerophosphate (PGP). Sixth, phosphatidylglycerophosphatase and protein-tyrosine phosphatase dephosphorylates PGP to form phosphatidylglycerol (PG). Last, cardiolipin synthase catalyzes the synthesis of cardiolipin by transferring a phosphatidyl group from a second CDP-diacylglycerol to PG. It requires a divalent metal cation cofactor.

Proteins
Phosphatidate cytidylyltransferase (Cds2, G3V8W2); Phosphatidylglycerophosphatase and protein-tyrosine phosphatase 1 (Ptpmt1, G3V7B6); CDP-diacylglycerol--glycerol-3-phosphate 3-phosphatidyltransferase (Pgs1, D4A5W8); Cardiolipin synthase (CMP-forming) (Crls1, Q5U2V5); Glycerol-3-phosphate dehydrogenase [NAD(+)] (Gpd1l, D3ZAP9); Glycerol-3-phosphate acyltransferase 2, mitochondrial (Gpat2, D3ZI76); 1-acylglycerol-3-phosphate O-acyltransferase 1

Metabolites
CDP-DG(18:1(11Z)/18:1(11Z)); CDP-DG(22:5(4Z,7Z,10Z,13Z,16Z)/20:4(5Z,8Z,11Z,14Z)); CL(18:1(11Z)/18:1(11Z)/22:5(4Z,7Z,10Z,13Z,16Z)/20:4(5Z,8Z,11Z,14Z)); Coenzyme A; Cytidine monophosphate; Cytidine triphosphate; Dihydroxyacetone phosphate; Glycerol 3-phosphate; Hydrogen Ion; LPA(18:1(11Z)/0:0); NAD; NADH; PA(18:1(11Z)/18:1(11Z)); PG(18:1(11Z)/18:1(11Z)); PGP(18:1(11Z)/18:1(11Z)); Phosphate; Pyrophosphate; Water; cis-Vaccenoyl-CoA

Steps
1. NADH + Dihydroxyacetone phosphate + Hydrogen Ion => NAD + Glycerol 3-phosphate; enzyme: Glycerol-3-phosphate dehydrogenase [NAD(+)], cytoplasmic (Gpd1l)
2. Glycerol 3-phosphate + cis-Vaccenoyl-CoA => Coenzyme A + LPA(18:1(11Z)/0:0); enzyme: Glycerol-3-phosphate acyltransferase 2, mitochondrial (Gpat2)
3. LPA(18:1(11Z)/0:0) + cis-Vaccenoyl-CoA => Coenzyme A + PA(18:1(11Z)/18:1(11Z)); enzyme: 1-acylglycerol-3-phosphate O-acyltransferase 1
4. Transport: PA(18:1(11Z)/18:1(11Z)) [Mitochondrial Outer Membrane] => PA(18:1(11Z)/18:1(11Z)) [Mitochondrial Inner Membrane]
5. Cytidine triphosphate + PA(18:1(11Z)/18:1(11Z)) => Pyrophosphate + CDP-DG(18:1(11Z)/18:1(11Z)); enzyme: Phosphatidate cytidylyltransferase (Cds2); EC 2.7.7.41
6. CDP-DG(18:1(11Z)/18:1(11Z)) + Glycerol 3-phosphate => Cytidine monophosphate + PGP(18:1(11Z)/18:1(11Z)); enzyme: CDP-diacylglycerol--glycerol-3-phosphate 3-phosphatidyltransferase (Pgs1); EC 2.7.8.5
7. Water + PGP(18:1(11Z)/18:1(11Z)) => Phosphate + PG(18:1(11Z)/18:1(11Z)); enzyme: Phosphatidylglycerophosphatase and protein-tyrosine phosphatase 1 (Ptpmt1)
8. CDP-DG(22:5(4Z,7Z,10Z,13Z,16Z)/20:4(5Z,8Z,11Z,14Z)) + PG(18:1(11Z)/18:1(11Z)) => Cytidine monophosphate + CL(18:1(11Z)/18:1(11Z)/22:5(4Z,7Z,10Z,13Z,16Z)/20:4(5Z,8Z,11Z,14Z)); enzyme: Cardiolipin synthase (CMP-forming) (Crls1)

Linked pathways
Glycolysis via Dihydroxyacetone phosphate

References
PMID 15057822, PMID 22673903, PMID 15489334, PMID 15632090